Path2Models BMID000000142500: Phenylalanine metabolism
Organism: Streptococcus pyogenes A20
2 reactions and 2 genes.
The model assigns no subsystems; reactions are grouped by the KEGG pathway of their KEGG reaction, so a group may be only a fragment of its pathway. Arrows are two-way because the pipeline did not curate directions.

- H(+) + NADH(2-) + acetyl-CoA(4-) <=> CoA + acetaldehyde + NAD(+) in the intracellular. acetaldehyde:NAD+ oxidoreductase (CoA-acetylating) (EC 1.2.1.10), encoded by A20_0072.
- H(+) + H2O + 2-phenylacetamide <=> H(+) + NH4(+) + phenylacetate in the intracellular. 2-phenylacetamide amidohydrolase (EC 3.5.1.4), encoded by A20_0747.

Genes: A20_0072, A20_0747